Inositol phosphate metabolism in Microcystis aeruginosa TAIHU98
Subsystem of Microcystis_aeruginosa_TAIHU98_net_KBase_model (jackmeersman/ComputationalBiologyResearch), a genome-scale metabolic model of Microcystis aeruginosa TAIHU98. It holds 4 reactions and 2 genes.
The model file names no subsystems; reactions are grouped by the subsystem or pathway that their identifiers have in BiGG, VMH, KEGG or MetaCyc, so a group may be only a fragment of its pathway.

1. 1D myo Inositol 1 phosphate phosphohydrolase, EC 3.1.3.25
   H2O + Inositol 1-phosphate → Phosphate + L-Inositol  (cytosol_0)
   Genes: kb|g.24499.CDS.3697

2. 1-phosphatidyl-1D-myo-inositol-3,4-bisphosphate 4-phosphohydrolase, EC 3.1.3.66
   H2O + 1-Phosphatidyl-1D-myo-inositol 3,4-bisphosphate ⇌ Phosphate + H+ + 1-Phosphatidyl-1D-myo-inositol 3-phosphate  (cytosol_0)
   Genes: kb|g.24499.CDS.1724

3. D-myo-Inositol-3,4-bisphosphate 4-phosphohydrolase, EC 3.1.3.66
   H2O + Inositol 3,4-bisphosphate ⇌ Phosphate + 2 H+ + Inositol 3-phosphate  (cytosol_0)
   Genes: kb|g.24499.CDS.1724

4. 1D myo Inositol 4 phosphate phosphohydrolase, EC 3.1.3.25
   H2O + Inositol 4-phosphate → Phosphate + L-Inositol  (cytosol_0)
   Genes: kb|g.24499.CDS.3697

Genes: kb|g.24499.CDS.3697, kb|g.24499.CDS.1724